Mada85 (Talon-Jost/SynCom): sucrose degradation V (sucrose alpha-glucosidase)
Organism: an organism or community that the file does not name
10 reactions and 4 genes.

reaction | equation | compartment | EC | gene rule | PMID
sucrose glucohydrolase | H2O + Sucrose -> D-Glucose + D-Fructose | cytosol | 3.2.1.20 | gnl_DSMZ_unitig_0_quiver_consensus_1556973_1558484 or gnl_DSMZ_unitig_0_quiver_consensus_2179670_2181211 | -
ATP:D-fructose 1-phosphotransferase | ATP + D-Fructose -> H+ + ADP + D-fructose-1-phosphate | cytosol | 2.7.1.3 | - | -
D-Fructose 1-phosphate D-glyceraldehyde-3-phosphate-lyase | D-fructose-1-phosphate <-> Glycerone-phosphate + D-Glyceraldehyde | cytosol | 4.1.2.13, 4.1.2.7 | gnl_DSMZ_unitig_0_quiver_consensus_216934_217911 | -
D-glyceraldehyde-3-phosphate aldose-ketose-isomerase | Glyceraldehyde3-phosphate <-> Glycerone-phosphate | cytosol | 5.3.1.1 | gnl_DSMZ_unitig_0_quiver_consensus_1727496_1726726 | -
D-fructose-1,6-bisphosphate D-glyceraldehyde-3-phosphate-lyase (glycerone-phosphate-forming) | D-fructose-1,6-bisphosphate <-> Glycerone-phosphate + Glyceraldehyde3-phosphate | cytosol | 4.1.2.13, 4.1.2.7 | gnl_DSMZ_unitig_0_quiver_consensus_216934_217911 | -
Sedoheptulose 1,7-bisphosphate D-glyceraldehyde-3-phosphate-lyase | Sedoheptulose 1,7-bisphosphate <-> Glycerone-phosphate + D-Erythrose4-phosphate | cytosol | 4.1.2.13, 4.1.2.7 | gnl_DSMZ_unitig_0_quiver_consensus_216934_217911 | -
beta-D-fructose-1,6-bisphosphate D-glyceraldehyde-3-phosphate-lyase (glycerone-phosphate-forming) | 1,6-di-O-phosphonato-beta-D-fructofuranose <-> Glycerone-phosphate + Glyceraldehyde3-phosphate | cytosol | 4.1.2.13, 4.1.2.7 | gnl_DSMZ_unitig_0_quiver_consensus_216934_217911 | -
ATP:D-glyceraldehyde 3-phosphotransferase | ATP + D-Glyceraldehyde -> H+ + ADP + Glyceraldehyde3-phosphate | cytosol | 2.7.1.28 | - | -
ATP:sedoheptulose 1-phosphotransferase | ATP + Volemulose -> ADP + Sedoheptulose 1-phosphate | cytosol | 2.7.1.3 | - | -
ATP:sedoheptulose 1-phosphotransferase | ATP + beta-D-Sedoheptulose -> ADP + Sedoheptulose 1-phosphate | cytosol | 2.7.1.3 | - | -

Genes: gnl_DSMZ_unitig_0_quiver_consensus_1556973_1558484, gnl_DSMZ_unitig_0_quiver_consensus_2179670_2181211, gnl_DSMZ_unitig_0_quiver_consensus_1727496_1726726, gnl_DSMZ_unitig_0_quiver_consensus_216934_217911